GCA_025148125.1 (dienerlab/2026_strain_course): heterolactic fermentation
Organism: an organism or community that the file does not name
82 reactions and 18 genes.

- D-Glucose + ATP → H+ + ADP + D-glucose-6-phosphate in the cytosol. ATP:D-glucose 6-phosphotransferase (EC 2.7.1.1, 2.7.1.2), encoded by CP102267_1_665. KEGG R00299; MetaNetX MNXR100612.
- D-glucose-6-phosphate ⇌ D-fructose-6-phosphate in the cytosol. D-glucose-6-phosphate aldose-ketose-isomerase (EC 5.3.1.9), encoded by CP102267_1_3756. KEGG R00771; MetaNetX MNXR106678.
- beta-D-Glucose 6-phosphate ⇌ D-fructose-6-phosphate in the cytosol. beta-D-Glucose 6-phosphate ketol-isomerase (EC 5.3.1.9), encoded by CP102267_1_3756.
- D-glucose-6-phosphate ⇌ beta-D-Glucose 6-phosphate in the cytosol. alpha-D-Glucose 6-phosphate ketol-isomerase (EC 5.3.1.9), encoded by CP102267_1_3756.
- 2-Phospho-D-glycerate ⇌ H2O + Phosphoenolpyruvate in the cytosol. 2-phospho-D-glycerate hydro-lyase (phosphoenolpyruvate-forming) (EC 4.2.1.11), encoded by CP102267_1_1180 or CP102267_1_1818. KEGG R00658; MetaNetX MNXR97932.
- H+ + ADP + Phosphoenolpyruvate → Pyruvate + ATP in the cytosol. ATP:pyruvate 2-O-phosphotransferase (EC 2.7.1.40), encoded by CP102267_1_3167. KEGG R00200; MetaNetX MNXR103371.
- NAD + L-Lactate ⇌ H+ + Pyruvate + NADH in the cytosol. (S)-Lactate:NAD+ oxidoreductase (EC 1.1.1.27), encoded by CP102267_1_1771. KEGG R00703; MetaNetX MNXR101040.
- NAD + D-Lactate ⇌ H+ + Pyruvate + NADH in the cytosol. (R)-Lactate:NAD+ oxidoreductase (EC 1.1.1.28), encoded by CP102267_1_1471. KEGG R00704; MetaNetX MNXR101037.
- H+ + Phosphoenolpyruvate + GDP → Pyruvate + GTP in the cytosol. GTP:pyruvate 2-O-phosphotransferase (EC 2.7.1.40), encoded by CP102267_1_3167. KEGG R00430; MetaNetX MNXR100460.
- H+ + Phosphoenolpyruvate + CDP → Pyruvate + CTP in the cytosol. CTP:pyruvate 2-O-phosphotransferase (EC 2.7.1.40), encoded by CP102267_1_3167. KEGG R00572; MetaNetX MNXR103373.
- H+ + UDP + Phosphoenolpyruvate → Pyruvate + UTP in the cytosol. UTP:pyruvate 2-O-phosphotransferase (EC 2.7.1.40), encoded by CP102267_1_3167. KEGG R00659; MetaNetX MNXR103372.
- H+ + Phosphoenolpyruvate + IDP → Pyruvate + ITP in the cytosol. ITP:pyruvate 2-O-phosphotransferase (EC 2.7.1.40), encoded by CP102267_1_3167. KEGG R00724; MetaNetX MNXR103374.
- D-Glucose + ITP → H+ + D-glucose-6-phosphate + IDP in the cytosol. ITP:D-glucose 6-phosphotransferase (EC 2.7.1.1, 2.7.1.2), encoded by CP102267_1_665. KEGG R00725; MetaNetX MNXR105324.
- ITP + D-Fructose → H+ + IDP + D-fructose-6-phosphate in the cytosol. ITP:D-fructose 6-phosphotransferase (EC 2.7.1.1, 2.7.1.2), encoded by CP102267_1_665. KEGG R00876; MetaNetX MNXR106729.
- ITP + D-Mannose → H+ + IDP + D-mannose-6-phosphate in the cytosol. ITP:D-mannose 6-phosphotransferase (EC 2.7.1.1, 2.7.1.2), encoded by CP102267_1_665. KEGG R01327; MetaNetX MNXR105328.
- ITP + GLUM → H+ + IDP + D-Glucosamine phosphate in the cytosol. ITP:D-glucosamine 6-phosphotransferase (EC 2.7.1.1, 2.7.1.2), encoded by CP102267_1_665. KEGG R01964; MetaNetX MNXR105330.
- ITP + D-Hexose → IDP + D-Hexose 6-phosphate in the cytosol. ITP:D-hexose 6-phosphotransferase (EC 2.7.1.1, 2.7.1.2), encoded by CP102267_1_665. KEGG R02849; MetaNetX MNXR107774.
- ITP + Sorbitol → H+ + IDP + Sorbitol 6-phosphate in the cytosol. ITP:D-hexose 6-phosphotransferase (EC 2.7.1.1, 2.7.1.2), encoded by CP102267_1_665. KEGG R02867; MetaNetX MNXR107788.
- ITP + ALPHA-D-GLUCOSE → H+ + IDP + 6-O-phosphonato-alpha-D-glucopyranose in the cytosol. ITP:D-glucose 6-phosphotransferase (EC 2.7.1.1, 2.7.1.2), encoded by CP102267_1_665.
- 6-O-phosphonato-alpha-D-glucopyranose ⇌ 6-O-phosphonato-beta-D-fructofuranose in the cytosol. alpha-D-Glucose 6-phosphate ketol-isomerase (EC 5.3.1.9), encoded by CP102267_1_3756.
- beta-D-Glucose + ITP → H+ + IDP + beta-D-Glucose 6-phosphate in the cytosol. ITP:D-glucose 6-phosphotransferase (EC 2.7.1.1, 2.7.1.2), encoded by CP102267_1_665.
- ITP + D-Fructose → H+ + IDP + 6-O-phosphonato-beta-D-fructofuranose in the cytosol. ITP:D-fructose 6-phosphotransferase (EC 2.7.1.1, 2.7.1.2), encoded by CP102267_1_665.
- ITP + ALPHA-D-MANNOSE → H+ + IDP + D-mannose-6-phosphate in the cytosol. ITP:D-mannose 6-phosphotransferase (EC 2.7.1.1, 2.7.1.2), encoded by CP102267_1_665.
- ITP + beta-D-Mannose → H+ + IDP + D-mannose-6-phosphate in the cytosol. ITP:D-mannose 6-phosphotransferase (EC 2.7.1.1, 2.7.1.2), encoded by CP102267_1_665.
- ITP + beta-D-Glucosamine → H+ + IDP + D-Glucosamine phosphate in the cytosol. ITP:D-glucosamine 6-phosphotransferase (EC 2.7.1.1, 2.7.1.2), encoded by CP102267_1_665.
- H+ + Phosphoenolpyruvate + dADP → Pyruvate + dATP in the cytosol. dATP:pyruvate 2-O-phosphotransferase (EC 2.7.1.40), encoded by CP102267_1_3167. KEGG R01138; MetaNetX MNXR97145.
- D-Glucose + dATP → H+ + D-glucose-6-phosphate + dADP in the cytosol. dATP:D-glucose 6-phosphotransferase (EC 2.7.1.1, 2.7.1.2), encoded by CP102267_1_665. KEGG R01139; MetaNetX MNXR105325.
- D-Fructose + dATP → H+ + D-fructose-6-phosphate + dADP in the cytosol. dATP:D-fructose 6-phosphotransferase (EC 2.7.1.1, 2.7.1.2), encoded by CP102267_1_665. KEGG R01140; MetaNetX MNXR106836.
- dATP + D-Mannose → H+ + dADP + D-mannose-6-phosphate in the cytosol. dATP:D-mannose 6-phosphotransferase (EC 2.7.1.1, 2.7.1.2), encoded by CP102267_1_665. KEGG R01330; MetaNetX MNXR105329.
- dATP + GLUM → H+ + D-Glucosamine phosphate + dADP in the cytosol. dATP:D-glucosamine 6-phosphotransferase (EC 2.7.1.1, 2.7.1.2), encoded by CP102267_1_665. KEGG R01965; MetaNetX MNXR105331.
- dATP + D-Hexose → dADP + D-Hexose 6-phosphate in the cytosol. dATP:D-hexose 6-phosphotransferase (EC 2.7.1.1, 2.7.1.2), encoded by CP102267_1_665. KEGG R02850; MetaNetX MNXR107775.
- Sorbitol + dATP → H+ + dADP + Sorbitol 6-phosphate in the cytosol. dATP:D-hexose 6-phosphotransferase (EC 2.7.1.1, 2.7.1.2), encoded by CP102267_1_665. KEGG R02868; MetaNetX MNXR107789.
- dATP + ALPHA-D-GLUCOSE → H+ + dADP + 6-O-phosphonato-alpha-D-glucopyranose in the cytosol. dATP:D-glucose 6-phosphotransferase (EC 2.7.1.1, 2.7.1.2), encoded by CP102267_1_665.
- beta-D-Glucose + dATP → H+ + dADP + beta-D-Glucose 6-phosphate in the cytosol. dATP:D-glucose 6-phosphotransferase (EC 2.7.1.1, 2.7.1.2), encoded by CP102267_1_665.
- D-Fructose + dATP → H+ + dADP + 6-O-phosphonato-beta-D-fructofuranose in the cytosol. dATP:D-fructose 6-phosphotransferase (EC 2.7.1.1, 2.7.1.2), encoded by CP102267_1_665.
- dATP + ALPHA-D-MANNOSE → H+ + dADP + D-mannose-6-phosphate in the cytosol. dATP:D-mannose 6-phosphotransferase (EC 2.7.1.1, 2.7.1.2), encoded by CP102267_1_665.
- dATP + beta-D-Mannose → H+ + dADP + D-mannose-6-phosphate in the cytosol. dATP:D-mannose 6-phosphotransferase (EC 2.7.1.1, 2.7.1.2), encoded by CP102267_1_665.
- dATP + beta-D-Glucosamine → H+ + D-Glucosamine phosphate + dADP in the cytosol. dATP:D-glucosamine 6-phosphotransferase (EC 2.7.1.1, 2.7.1.2), encoded by CP102267_1_665.
- H+ + Phosphoenolpyruvate + dGDP → Pyruvate + dGTP in the cytosol. dGTP:pyruvate 2-O-phosphotransferase (EC 2.7.1.40), encoded by CP102267_1_3167. KEGG R01858; MetaNetX MNXR95613.
- H+ + Phosphoenolpyruvate + NDP → Pyruvate + NTP in the cytosol. NTP:pyruvate O2-phosphotransferase (EC 2.7.1.40), encoded by CP102267_1_3167. KEGG R02320; MetaNetX MNXR107441.
- NAD + Ethanol ⇌ H+ + NADH + Acetaldehyde in the cytosol. Ethanol:NAD+ oxidoreductase (EC 1.1.1.1), encoded by CP102267_1_157 or CP102267_1_2191 or CP102267_1_3132 or CP102267_1_3533. KEGG R00754; MetaNetX MNXR95725.
- NAD + CoA + Acetaldehyde ⇌ H+ + NADH + Acetyl-CoA in the cytosol. acetaldehyde:NAD+ oxidoreductase (CoA-acetylating) (EC 1.2.1.10), encoded by CP102267_1_3533. KEGG R00228; MetaNetX MNXR95210.
- Phosphate + Acetyl-CoA ⇌ CoA + Acetylphosphate in the cytosol. acetyl-CoA:phosphate acetyltransferase (EC 2.3.1.8), encoded by CP102267_1_1434. KEGG R00230; MetaNetX MNXR103319.
- ATP + D-Fructose → H+ + ADP + D-fructose-6-phosphate in the cytosol. ATP:D-fructose 6-phosphotransferase (EC 2.7.1.1, 2.7.1.2), encoded by CP102267_1_665. KEGG R00760; MetaNetX MNXR106668.
- NAD + Glycerol ⇌ H+ + NADH + D-Glyceraldehyde in the cytosol. Glycerol:NAD+ oxidoreductase (EC 1.1.1.1), encoded by CP102267_1_157 or CP102267_1_2191 or CP102267_1_2617 or CP102267_1_3132 or CP102267_1_3244 or CP102267_1_3533. KEGG R01036; MetaNetX MNXR95709.
- Phosphate + NAD + Glyceraldehyde3-phosphate ⇌ H+ + NADH + 1,3-Bisphospho-D-glycerate in the cytosol. D-Glyceraldehyde-3-phosphate:NAD+ oxidoreductase(phosphorylating) (EC 1.2.1.12), encoded by CP102267_1_2733. KEGG R01061; MetaNetX MNXR100040.
- ATP + 3-Phosphoglycerate ⇌ ADP + 1,3-Bisphospho-D-glycerate in the cytosol. ATP:3-phospho-D-glycerate 1-phosphotransferase (EC 2.7.2.3), encoded by CP102267_1_2732. KEGG R01512; MetaNetX MNXR102538.
- H+ + 1,3-Bisphospho-D-glycerate → DPG in the cytosol. 3-phospho-D-glycerate 1,2-phosphomutase (EC 5.4.2.11), no gene assigned. KEGG R01662; MetaNetX MNXR107112.
- H2O + DPG → Phosphate + 2 H+ + 3-Phosphoglycerate in the cytosol. 2,3-bisphospho-D-glycerate 2-phosphohydrolase (EC 5.4.2.11), no gene assigned.
- 2-Phospho-D-glycerate ⇌ 3-Phosphoglycerate in the cytosol. 2-Phospho-D-glycerate 2,3-phosphomutase (EC 5.4.2.12), encoded by CP102267_1_2724. KEGG R01518; MetaNetX MNXR102547.
- NAD + CoA + Butanal ⇌ H+ + NADH + Butyryl-CoA in the cytosol. butanal:NAD+ oxidoreductase (CoA-acylating) (EC 1.2.1.57), encoded by CP102267_1_3533. KEGG R01172; MetaNetX MNXR96320.
- ATP + D-Mannose → H+ + ADP + D-mannose-6-phosphate in the cytosol. ATP:D-mannose 6-phosphotransferase (EC 2.7.1.1, 2.7.1.2), encoded by CP102267_1_665. KEGG R01326; MetaNetX MNXR95795.
- D-Ribulose5-phosphate ⇌ D-Xylulose5-phosphate in the cytosol. D-Ribulose-5-phosphate 3-epimerase (EC 5.1.3.1), encoded by CP102267_1_3305. KEGG R01529; MetaNetX MNXR104083.
- beta-D-Glucose + ATP → H+ + ADP + beta-D-Glucose 6-phosphate in the cytosol. ATP:beta-D-glucose 6-phosphotransferase (EC 2.7.1.1, 2.7.1.2), encoded by CP102267_1_665. KEGG R01600; MetaNetX MNXR107081.
- ATP + GLUM → H+ + ADP + D-Glucosamine phosphate in the cytosol. ATP:D-glucosamine 6-phosphotransferase (EC 2.7.1.1, 2.7.1.2), encoded by CP102267_1_665. KEGG R01961; MetaNetX MNXR100613.
- NAD + Retinol ⇌ H+ + NADH + Retinal in the cytosol. Retinol:NAD+ oxidoreductase (EC 1.1.1.1), encoded by CP102267_1_157 or CP102267_1_2191 or CP102267_1_3132 or CP102267_1_3533. KEGG R02124; MetaNetX MNXR103439.
- NADH + Mevaldate → NAD + Mevalonic acid in the cytosol. (R)-Mevalonate:NAD+ oxidoreductase (EC 1.1.1.1), encoded by CP102267_1_157 or CP102267_1_2191 or CP102267_1_3132 or CP102267_1_3533. KEGG R02246; MetaNetX MNXR107403.
- H+ + NADH + Propanal ⇌ NAD + Optal in the cytosol. Propane-1,3-diol:NAD+ 1-oxidoreductase (EC 1.1.1.1), encoded by CP102267_1_157 or CP102267_1_2191 or CP102267_1_3132 or CP102267_1_3533. KEGG R02377; MetaNetX MNXR95727.
- NAD + 2-phenylethanol ⇌ H+ + NADH + alpha-Tolualdehyde in the cytosol. Phenylethylalcohol:NAD+ oxidoreductase (EC 1.1.1.1), encoded by CP102267_1_157 or CP102267_1_2191 or CP102267_1_3132 or CP102267_1_3533. KEGG R02611; MetaNetX MNXR95722.
- ATP + D-Hexose → ADP + D-Hexose 6-phosphate in the cytosol. ATP:D-hexose 6-phosphotransferase (EC 2.7.1.1, 2.7.1.2), encoded by CP102267_1_665. KEGG R02848; MetaNetX MNXR107773.
- ATP + Sorbitol → H+ + ADP + Sorbitol 6-phosphate in the cytosol. ATP:D-hexose 6-phosphotransferase (EC 2.7.1.1, 2.7.1.2), encoded by CP102267_1_665. KEGG R02865; MetaNetX MNXR107786.
- NAD + 3-Mercaptolactate ⇌ H+ + NADH + Mercaptopyruvate in the cytosol. 3-Mercaptolactate:NAD+ oxidoreductase (EC 1.1.1.27), encoded by CP102267_1_1771. KEGG R03104; MetaNetX MNXR107949.
- 3-Phospho-D-erythronate ⇌ H2O + Phosphoenol-4-deoxy-3-tetrulosonate in the cytosol. 3-Phospho-D-erythronate hydro-lyase (EC 4.2.1.11), encoded by CP102267_1_1180 or CP102267_1_1818. KEGG R04206; MetaNetX MNXR108733.
- NAD + Tyrosol ⇌ H+ + NADH + 4-Hydroxyphenylacetaldehyde in the cytosol. 4-Hydroxyphenylethanol:NAD+ oxidoreductase (EC 1.1.1.1), encoded by CP102267_1_157 or CP102267_1_2191 or CP102267_1_3132 or CP102267_1_3533. KEGG R04304; MetaNetX MNXR108795.
- NAD + 5beta-Cholestane-3alpha,7alpha,26-triol ⇌ H+ + NADH + 3alpha,7alpha-Dihydroxy-5beta-cholestan-26-al in the cytosol. rxn03282 (EC 1.1.1.1), encoded by CP102267_1_157 or CP102267_1_2191 or CP102267_1_3132 or CP102267_1_3533. KEGG R04805; MetaNetX MNXR109129.
- NAD + 3,4-Dihydroxyphenylethyleneglycol ⇌ H+ + NADH + 3,4-Dihydroxymandelaldehyde in the cytosol. 3,4-Dihydroxyphenylethyleneglycol:NAD+ oxidoreductase (EC 1.1.1.1), encoded by CP102267_1_157 or CP102267_1_2191 or CP102267_1_3132 or CP102267_1_3533. KEGG R04880; MetaNetX MNXR94833.
- NAD + Isoamyl alcohol ⇌ H+ + NADH + 3-Methylbutanal in the cytosol. 3-Methylbutanol:NAD(P) oxidoreductase (EC 1.1.1.1), encoded by CP102267_1_157 or CP102267_1_2191 or CP102267_1_3132 or CP102267_1_3533. MetaNetX MNXR95720.
- NAD + 1-Naphthalenemethanol ⇌ H+ + NADH + 1-Naphthaldehyde in the cytosol. 1-hydroxymethylnaphthalene:NAD+ oxidoreductase (EC 1.1.1.1), encoded by CP102267_1_157 or CP102267_1_2191 or CP102267_1_3132 or CP102267_1_3533. KEGG R06917; MetaNetX MNXR110642.
- NAD + (2-Naphthyl)methanol ⇌ H+ + NADH + 2-Naphthaldehyde in the cytosol. (2-naphthyl)methanol:NAD+ oxidoreductase (EC 1.1.1.1), encoded by CP102267_1_157 or CP102267_1_2191 or CP102267_1_3132 or CP102267_1_3533. KEGG R06927; MetaNetX MNXR110652.
- H+ + NADH + Chloral hydrate → H2O + NAD + Trichloroethanol in the cytosol. Trichloroethanol:NAD+ oxidoreductase (EC 1.1.1.1), encoded by CP102267_1_157 or CP102267_1_2191 or CP102267_1_3132 or CP102267_1_3533. KEGG R07105; MetaNetX MNXR110813.
- H+ + NADH + Aldophosphamide ⇌ NAD + Alcophosphamide in the cytosol. alcophosphamide:NAD+ oxidoreductase (EC 1.1.1.1), encoded by CP102267_1_157 or CP102267_1_2191 or CP102267_1_3132 or CP102267_1_3533. KEGG R08281; MetaNetX MNXR111836.
- NAD + 2-Phenyl-1,3-propanediol monocarbamate ⇌ H+ + NADH + 3-Carbamoyl-2-phenylpropionaldehyde in the cytosol. 2-phenyl-1,3-propanediol monocarbamate:NAD+ oxidoreductase (EC 1.1.1.1), encoded by CP102267_1_157 or CP102267_1_2191 or CP102267_1_3132 or CP102267_1_3533. KEGG R08306; MetaNetX MNXR111858.
- NAD + 4-Hydroxy-5-phenyltetrahydro-1,3-oxazin-2-one ⇌ H+ + NADH + 5-Phenyl-1,3-oxazinane-2,4-dione in the cytosol. 4-hydroxy-5-phenyltetrahydro-1,3-oxazin-2-one:NAD+ oxidoreductase (EC 1.1.1.1), encoded by CP102267_1_157 or CP102267_1_2191 or CP102267_1_3132 or CP102267_1_3533. KEGG R08310; MetaNetX MNXR111862.
- NAD + trans-3-Chloro-2-propene-1-ol ⇌ H+ + NADH + 3-Chloroallyl aldehyde in the cytosol. trans-3-Chloro-2-propene-1-ol:NAD+ oxidoreductase (EC 1.1.1.1), encoded by CP102267_1_157 or CP102267_1_2191 or CP102267_1_3132 or CP102267_1_3533. KEGG R05233; MetaNetX MNXR109409.
- NAD + cis-3-Chloro-2-propene-1-ol ⇌ H+ + NADH + cis-3-Chloroallyl aldehyde in the cytosol. cis-3-Chloro-2-propene-1-ol:NAD+ oxidoreductase (EC 1.1.1.1), encoded by CP102267_1_157 or CP102267_1_2191 or CP102267_1_3132 or CP102267_1_3533. KEGG R05234; MetaNetX MNXR109410.
- ATP + D-Fructose → H+ + ADP + 6-O-phosphonato-beta-D-fructofuranose in the cytosol. ATP:D-fructose 6-phosphotransferase (EC 2.7.1.1, 2.7.1.2), encoded by CP102267_1_665.
- ATP + ALPHA-D-MANNOSE → H+ + ADP + D-mannose-6-phosphate in the cytosol. ATP:D-mannose 6-phosphotransferase (EC 2.7.1.1, 2.7.1.2), encoded by CP102267_1_665.
- ATP + beta-D-Mannose → H+ + ADP + D-mannose-6-phosphate in the cytosol. ATP:D-mannose 6-phosphotransferase (EC 2.7.1.1, 2.7.1.2), encoded by CP102267_1_665.
- ATP + ALPHA-D-GLUCOSE → H+ + ADP + 6-O-phosphonato-alpha-D-glucopyranose in the cytosol. ATP:alpha-D-glucose 6-phosphotransferase (EC 2.7.1.1, 2.7.1.2), encoded by CP102267_1_665.
- ATP + beta-D-Glucosamine → H+ + ADP + D-Glucosamine phosphate in the cytosol. ATP:D-glucosamine 6-phosphotransferase (EC 2.7.1.1, 2.7.1.2), encoded by CP102267_1_665.
- ATP + FRUCTOSE → H+ + ADP + 6-O-phosphonato-beta-D-fructofuranose in the cytosol. ATP:D-fructose 6-phosphotransferase (EC 2.7.1.1, 2.7.1.2), encoded by CP102267_1_665.
- L-ribulose-5-phosphate ⇌ L-Xylulose 5-phosphate in the cytosol. Ribulose Phosphate 3 Epimerase (EC 5.1.3.1), encoded by CP102267_1_3305.

Genes: CP102267_1_3167, CP102267_1_3533, CP102267_1_1434, CP102267_1_665, CP102267_1_1180, CP102267_1_1818, CP102267_1_1771, CP102267_1_1471, CP102267_1_157, CP102267_1_2191, CP102267_1_3132, CP102267_1_3756, CP102267_1_2617, CP102267_1_3244, CP102267_1_2733, CP102267_1_2732, CP102267_1_2724, CP102267_1_3305